Inositol phosphate metabolism in Erwinia billingiae Eb661
Subsystem of KBase model GCF_000196615.1, a genome-scale metabolic model of Erwinia billingiae Eb661. It holds 5 reactions and 6 genes.
The model file names no subsystems; reactions are grouped by the subsystem or pathway that their identifiers have in BiGG, VMH, KEGG or MetaCyc, so a group may be only a fragment of its pathway.

1. 1D-myo-Inositol 1-phosphate phosphohydrolase, EC 3.1.3.25
   H2O + Inositol 1-phosphate -> Phosphate + L-Inositol  (cytosol)
   Genes: EBC_RS12795 and suhB [EBC_RS18635]

2. 1D-myo-Inositol 4-phosphate phosphohydrolase, EC 3.1.3.25
   H2O + Inositol 4-phosphate -> Phosphate + L-Inositol  (cytosol)
   Genes: EBC_RS12795 and suhB [EBC_RS18635]

3. 2,4,6/3,5-Pentahydroxycyclohexanone hydro-lyase, EC 4.2.1.44
   2-Inosose -> H2O + DKDI  (cytosol)
   Genes: iolE [EBC_RS22990] and EBC_RS13115 and iolE [EBC_RS12665]

4. 3D-(3,5/4)-Trihydroxycyclohexane-1,2-dione acylhydrolase (decyclizing), EC 3.7.1.-, 3.7.1.22
   H2O + DKDI -> H+ + 5-Deoxy glucuronic acid  (cytosol)
   Genes: iolD [EBC_RS23005]

5. 5-Deoxy-glucuranate isomerase, EC 5.3.1.-
   5-Deoxy glucuronic acid <-> DKH  (cytosol)
   Genes: iolB [EBC_RS23020]

Genes: EBC_RS12795, suhB, iolB, iolE, EBC_RS13115, iolD